AGORA2 Streptococcus sanguinis SK340: Aminosugar metabolism
Organism: Streptococcus sanguinis SK340
21 reactions and 31 genes.

1. Hexosaminidase, EC 3.2.1.52
   N,N-diacetylchitobiose + H2O <=> 2 N-acetyl-D-glucosamine  (cytosol)
   Genes: HMPREF9387_RS05310 or HMPREF9387_RS04940 or WP_002924926.1

2. N-Acetylglucosamine Kinase, EC 2.7.1.59
   N-acetyl-D-glucosamine + ATP => N-acetyl-D-glucosamine 6-phosphate(2-) + ADP + H+  (cytosol)

3. Phosphoacetylglucosamine Mutase, EC 5.4.2.3
   N-acetyl-D-glucosamine 6-phosphate(2-) <=> N-Acetyl-D-glucosamine 1-phosphate  (cytosol)
   Genes: HMPREF9387_RS05885 or WP_002924354.1 or WP_002924559.1

4. UDP-N-Acetylglucosamine Diphosphorylase, EC 2.7.7.23
   N-Acetyl-D-glucosamine 1-phosphate + H+ + UTP => Diphosphate + UDP-N-acetyl-alpha-D-glucosamine(2-)  (cytosol)
   Genes: 888814.4.732_5_4.peg

5. UDP-N-acetylglucosamine 2-epimerase, EC 5.1.3.14
   UDP-N-acetyl-alpha-D-glucosamine(2-) <=> UDP-N-acetyl-D-mannosamine  (cytosol)

6. beta-1,4-N-acetylmannosaminyltransferase, EC 2.4.1.187
   UDP-N-acetyl-D-mannosamine + Undecaprenyl diphospho N-acetyl-glucosamine <=> N-Acetyl-beta-D-mannosaminyl-1,4-N-acetyl-D- glucosaminyldiphosphoundecaprenol + H+ + UDP  (cytosol)

7. UDP-N-Acetylglucosamine 4-Epimerase, EC 5.1.3.7
   UDP-N-acetyl-alpha-D-glucosamine(2-) <=> UDP-N-acetyl-D-galactosamine(2-)  (cytosol)
   Genes: WP_002926343.1 or HMPREF9387_RS00670 or HMPREF9387_RS04665

8. UDP-N-acetylglucosamine 1-carboxyvinyltransferase (EC 2.5.1.7)
   Phosphoenolpyruvate + UDP-N-acetyl-alpha-D-glucosamine(2-) <=> phosphate + UDP-N-acetyl-3-O-(1-carboxyvinyl)-D-glucosamine  (cytosol)
   Genes: HMPREF9387_RS03670 or WP_002895048.1 or HMPREF9387_RS07165 or WP_002897900.1

9. N-Acetylglucosamine-6-Phosphate Deacetylase, EC 3.5.1.25
   N-acetyl-D-glucosamine 6-phosphate(2-) + H2O => Acetate + D-Glucosamine 6-phosphate  (cytosol)
   Genes: HMPREF9387_RS09000 or WP_032908275.1

10. Glucosamine-6-Phosphate Deaminase, EC 3.5.99.6
   D-Glucosamine 6-phosphate + H2O => D-Fructose 6-phosphate + Ammonium  (cytosol)
   Genes: HMPREF9387_RS03430 or WP_002897948.1

11. Glutamine-Fructose-6-Phosphate Transaminase, EC 2.6.1.16
   D-Fructose 6-phosphate + L-glutamine => D-Glucosamine 6-phosphate + L-glutamate  (cytosol)
   Genes: 888814.4.2065.peg

12. N-acetylmannosamine 6-phosphate epimerase, EC 5.1.3.9
   N-acetyl-D-mannosamine 6-phosphate(2-) <=> N-acetyl-D-glucosamine 6-phosphate(2-)  (cytosol)
   Genes: WP_002922738.1 or HMPREF9387_RS00315

13. CDPglucose 4,6-hydro-lyase, EC 4.2.1.45
   CDPglucose => CDP-4-dehydro-6-deoxy-D-glucose + H2O  (cytosol)
   Genes: WP_002926665.1 or HMPREF9387_RS09225

14. UDPglucosamine 4-epimerase
   UDP-glucosamine <=> UDP-galactosamine  (cytosol)
   Genes: WP_002926343.1 or HMPREF9387_RS00670 or HMPREF9387_RS04665

15. UDPgalactopyranose mutase, EC 5.4.99.9
   UDP-D-galactose(2-) => UDP-D-galacto-1,4-furanose  (cytosol)
   Genes: WP_002926345.1 or HMPREF9387_RS00660

16. N-Acetylneuraminate 9-Phosphate Pyruvate-Lyase (Pyruvate-Phosphorylating), EC 2.5.1.57
   N-acetyl-D-mannosamine 6-phosphate(2-) + H2O + Phosphoenolpyruvate => N-Acetylneuraminate 9-phosphate + phosphate  (cytosol)
   Genes: WP_002934744.1

17. N-acetylneuraminate synthase, EC 2.5.1.56, 4.1.3.19
   N-acetyl-D-mannosamine + H2O + Phosphoenolpyruvate => N-acetylneuraminate + phosphate  (cytosol)
   Genes: WP_002934744.1

18. N-Acetylneuraminate lyase, EC 4.1.3.3
   N-acetylneuraminate => N-acetyl-D-mannosamine + Pyruvate  (cytosol)
   Genes: (HMPREF9387_RS00350 or WP_002926436.1) or (WP_002926436.1 or HMPREF9387_RS00350)

19. N-Acetyl-D-Mannosamine Kinase, EC 2.7.1.60
   N-acetyl-D-mannosamine + ATP => N-acetyl-D-mannosamine 6-phosphate(2-) + ADP + H+  (cytosol)
   Genes: HMPREF9387_RS00355

20. CMP Sialic Acid Synthase, EC 2.7.7.43
   N-acetylneuraminate + CTP => CMP-N-acetyl-beta-neuraminate(2-) + Diphosphate  (cytosol)
   Genes: HMPREF9387_RS09500

21. Acetyl-CoA:N-acetylneuraminate 4-O-acetyltransferase
   Acetyl-CoA + N-acetylneuraminate <=> N-Acetyl-4-O-acetylneuraminate + CoA  (cytosol)
   Genes: WP_002924291.1